Fatty acid metabolism - Aequoribacter fuscus
KEGG pathway afus01212
Organism: Aequoribacter fuscus (Prokaryotes > Bacteria > other Gammaproteobacteria > Aequoribacter)
Projected from a reference pathway through KEGG orthologs, so not all of it need apply to this organism.
Class: Pathway map

## Fatty acid biosynthesis, elongation (module M00083, complete in this genome)
(1) Acetyl-[acyl-carrier protein] + Malonyl-[acyl-carrier protein] => Acetoacetyl-[acp]. Acetyl-[acyl-carrier protein] + Malonyl-[acyl-carrier protein] <=> Acetoacetyl-[acp] + CO2 + Acyl-carrier protein (R04355, EC 2.3.1.179, 2.3.1.41). Catalysed by 3-oxoacyl-[acyl-carrier-protein] synthase I: EYZ66_02050; 3-oxoacyl-[acyl-carrier-protein] synthase II: fabF (EYZ66_06685).
(2) Acetoacetyl-[acp] => (3R)-3-Hydroxybutanoyl-[acyl-carrier protein]. (3R)-3-Hydroxybutanoyl-[acyl-carrier protein] + NADP+ <=> Acetoacetyl-[acp] + NADPH + H+ (R04533, EC 1.1.1.100). Catalysed by 3-oxoacyl-[acyl-carrier protein] reductase: EYZ66_03110, EYZ66_03425, EYZ66_04605, EYZ66_04995, fabG (EYZ66_06675), EYZ66_06880, EYZ66_07135, EYZ66_11495, EYZ66_12895, EYZ66_13790.
(3) (3R)-3-Hydroxybutanoyl-[acyl-carrier protein] => But-2-enoyl-[acyl-carrier protein]. (3R)-3-Hydroxybutanoyl-[acyl-carrier protein] <=> But-2-enoyl-[acyl-carrier protein] + H2O (R04428, EC 4.2.1.59). Catalysed by 3-hydroxyacyl-[acyl-carrier protein] dehydratase / trans-2-decenoyl-[acyl-carrier protein] isomerase: fabA (EYZ66_02055); 3-hydroxyacyl-[acyl-carrier-protein] dehydratase: fabZ (EYZ66_05155).
(4) But-2-enoyl-[acyl-carrier protein] => Butyryl-[acp]. Butyryl-[acp] + NAD+ <=> But-2-enoyl-[acyl-carrier protein] + NADH + H+ (R04429, EC 1.3.1.9). Catalysed by enoyl-[acyl-carrier protein] reductase / trans-2-enoyl-CoA reductase (NAD+): EYZ66_04570; enoyl-[acyl-carrier protein] reductase II: EYZ66_09340.
(5) Butyryl-[acp] + Malonyl-[acyl-carrier protein] => 3-Oxohexanoyl-[acp]. Butyryl-[acp] + Malonyl-[acyl-carrier protein] <=> 3-Oxohexanoyl-[acp] + CO2 + Acyl-carrier protein (R04952, EC 2.3.1.179, 2.3.1.41). Catalysed by 3-oxoacyl-[acyl-carrier-protein] synthase I: EYZ66_02050; 3-oxoacyl-[acyl-carrier-protein] synthase II: fabF.
(6) 3-Oxohexanoyl-[acp] => (3R)-3-Hydroxyhexanoyl-[acyl-carrier protein]. (3R)-3-Hydroxyhexanoyl-[acyl-carrier protein] + NADP+ <=> 3-Oxohexanoyl-[acp] + NADPH + H+ (R04953, EC 1.1.1.100). Catalysed by 3-oxoacyl-[acyl-carrier protein] reductase: EYZ66_03110, EYZ66_03425, EYZ66_04605, EYZ66_04995, fabG, EYZ66_06880, EYZ66_07135, EYZ66_11495, EYZ66_12895, EYZ66_13790.
(7) (3R)-3-Hydroxyhexanoyl-[acyl-carrier protein] => trans-Hex-2-enoyl-[acp]. (3R)-3-Hydroxyhexanoyl-[acyl-carrier protein] <=> trans-Hex-2-enoyl-[acp] + H2O (R04954, EC 4.2.1.59). Catalysed by 3-hydroxyacyl-[acyl-carrier protein] dehydratase / trans-2-decenoyl-[acyl-carrier protein] isomerase: fabA; 3-hydroxyacyl-[acyl-carrier-protein] dehydratase: fabZ.
(8) trans-Hex-2-enoyl-[acp] => Hexanoyl-[acp]. Hexanoyl-[acp] + NAD+ <=> trans-Hex-2-enoyl-[acp] + NADH + H+ (R04955, EC 1.3.1.9). Catalysed by enoyl-[acyl-carrier protein] reductase / trans-2-enoyl-CoA reductase (NAD+): EYZ66_04570; enoyl-[acyl-carrier protein] reductase II: EYZ66_09340.
(9) Hexanoyl-[acp] + Malonyl-[acyl-carrier protein] => 3-Oxooctanoyl-[acp]. Hexanoyl-[acp] + Malonyl-[acyl-carrier protein] <=> 3-Oxooctanoyl-[acp] + CO2 + Acyl-carrier protein (R04957, EC 2.3.1.179, 2.3.1.41). Catalysed by 3-oxoacyl-[acyl-carrier-protein] synthase I: EYZ66_02050; 3-oxoacyl-[acyl-carrier-protein] synthase II: fabF.
(10) 3-Oxooctanoyl-[acp] => (3R)-3-Hydroxyoctanoyl-[acyl-carrier protein]. (3R)-3-Hydroxyoctanoyl-[acyl-carrier protein] + NADP+ <=> 3-Oxooctanoyl-[acp] + NADPH + H+ (R04536, EC 1.1.1.100). Catalysed by 3-oxoacyl-[acyl-carrier protein] reductase: EYZ66_03110, EYZ66_03425, EYZ66_04605, EYZ66_04995, fabG, EYZ66_06880, EYZ66_07135, EYZ66_11495, EYZ66_12895, EYZ66_13790.
(11) (3R)-3-Hydroxyoctanoyl-[acyl-carrier protein] => trans-Oct-2-enoyl-[acp]. (3R)-3-Hydroxyoctanoyl-[acyl-carrier protein] <=> trans-Oct-2-enoyl-[acp] + H2O (R04537, EC 4.2.1.59). Catalysed by 3-hydroxyacyl-[acyl-carrier protein] dehydratase / trans-2-decenoyl-[acyl-carrier protein] isomerase: fabA; 3-hydroxyacyl-[acyl-carrier-protein] dehydratase: fabZ.
(12) trans-Oct-2-enoyl-[acp] => Octanoyl-[acp]. Octanoyl-[acp] + NAD+ <=> trans-Oct-2-enoyl-[acp] + NADH + H+ (R04958, EC 1.3.1.9). Catalysed by enoyl-[acyl-carrier protein] reductase / trans-2-enoyl-CoA reductase (NAD+): EYZ66_04570; enoyl-[acyl-carrier protein] reductase II: EYZ66_09340.
(13) Octanoyl-[acp] + Malonyl-[acyl-carrier protein] => 3-Oxodecanoyl-[acp]. Octanoyl-[acp] + Malonyl-[acyl-carrier protein] <=> 3-Oxodecanoyl-[acp] + CO2 + Acyl-carrier protein (R04960, EC 2.3.1.179, 2.3.1.41). Catalysed by 3-oxoacyl-[acyl-carrier-protein] synthase I: EYZ66_02050; 3-oxoacyl-[acyl-carrier-protein] synthase II: fabF.
(14) 3-Oxodecanoyl-[acp] => (3R)-3-Hydroxydecanoyl-[acyl-carrier protein]. (3R)-3-Hydroxydecanoyl-[acyl-carrier protein] + NADP+ <=> 3-Oxodecanoyl-[acp] + NADPH (R04534, EC 1.1.1.100). Catalysed by 3-oxoacyl-[acyl-carrier protein] reductase: EYZ66_03110, EYZ66_03425, EYZ66_04605, EYZ66_04995, fabG, EYZ66_06880, EYZ66_07135, EYZ66_11495, EYZ66_12895, EYZ66_13790.
(15) (3R)-3-Hydroxydecanoyl-[acyl-carrier protein] => trans-Dec-2-enoyl-[acp]. (3R)-3-Hydroxydecanoyl-[acyl-carrier protein] <=> trans-Dec-2-enoyl-[acp] + H2O (R04535, EC 4.2.1.59). Catalysed by 3-hydroxyacyl-[acyl-carrier protein] dehydratase / trans-2-decenoyl-[acyl-carrier protein] isomerase: fabA; 3-hydroxyacyl-[acyl-carrier-protein] dehydratase: fabZ.
(16) trans-Dec-2-enoyl-[acp] => Decanoyl-[acp]. Decanoyl-[acp] + NAD+ <=> trans-Dec-2-enoyl-[acp] + NADH + H+ (R04961, EC 1.3.1.9). Catalysed by enoyl-[acyl-carrier protein] reductase / trans-2-enoyl-CoA reductase (NAD+): EYZ66_04570; enoyl-[acyl-carrier protein] reductase II: EYZ66_09340.
(17) Decanoyl-[acp] + Malonyl-[acyl-carrier protein] => 3-Oxododecanoyl-[acp]. Decanoyl-[acp] + Malonyl-[acyl-carrier protein] <=> 3-Oxododecanoyl-[acp] + CO2 + Acyl-carrier protein (R04963, EC 2.3.1.179, 2.3.1.41). Catalysed by 3-oxoacyl-[acyl-carrier-protein] synthase I: EYZ66_02050; 3-oxoacyl-[acyl-carrier-protein] synthase II: fabF.
(18) 3-Oxododecanoyl-[acp] => (3R)-3-Hydroxydodecanoyl-[acyl-carrier protein]. (3R)-3-Hydroxydodecanoyl-[acyl-carrier protein] + NADP+ <=> 3-Oxododecanoyl-[acp] + NADPH + H+ (R04964, EC 1.1.1.100). Catalysed by 3-oxoacyl-[acyl-carrier protein] reductase: EYZ66_03110, EYZ66_03425, EYZ66_04605, EYZ66_04995, fabG, EYZ66_06880, EYZ66_07135, EYZ66_11495, EYZ66_12895, EYZ66_13790.
(19) (3R)-3-Hydroxydodecanoyl-[acyl-carrier protein] => trans-Dodec-2-enoyl-[acp]. (3R)-3-Hydroxydodecanoyl-[acyl-carrier protein] <=> trans-Dodec-2-enoyl-[acp] + H2O (R04965, EC 4.2.1.59). Catalysed by 3-hydroxyacyl-[acyl-carrier protein] dehydratase / trans-2-decenoyl-[acyl-carrier protein] isomerase: fabA; 3-hydroxyacyl-[acyl-carrier-protein] dehydratase: fabZ.
(20) trans-Dodec-2-enoyl-[acp] => Dodecanoyl-[acyl-carrier protein]. Dodecanoyl-[acyl-carrier protein] + NAD+ <=> trans-Dodec-2-enoyl-[acp] + NADH + H+ (R04724, EC 1.3.1.9). Catalysed by enoyl-[acyl-carrier protein] reductase / trans-2-enoyl-CoA reductase (NAD+): EYZ66_04570; enoyl-[acyl-carrier protein] reductase II: EYZ66_09340.
(21) Dodecanoyl-[acyl-carrier protein] + Malonyl-[acyl-carrier protein] => 3-Oxotetradecanoyl-[acp]. Dodecanoyl-[acyl-carrier protein] + Malonyl-[acyl-carrier protein] <=> 3-Oxotetradecanoyl-[acp] + CO2 + Acyl-carrier protein (R04726, EC 2.3.1.179, 2.3.1.41). Catalysed by 3-oxoacyl-[acyl-carrier-protein] synthase I: EYZ66_02050; 3-oxoacyl-[acyl-carrier-protein] synthase II: fabF.
(22) 3-Oxotetradecanoyl-[acp] => (3R)-3-Hydroxytetradecanoyl-[acyl-carrier protein]. (3R)-3-Hydroxytetradecanoyl-[acyl-carrier protein] + NADP+ <=> 3-Oxotetradecanoyl-[acp] + NADPH + H+ (R04566, EC 1.1.1.100). Catalysed by 3-oxoacyl-[acyl-carrier protein] reductase: EYZ66_03110, EYZ66_03425, EYZ66_04605, EYZ66_04995, fabG, EYZ66_06880, EYZ66_07135, EYZ66_11495, EYZ66_12895, EYZ66_13790.
(23) (3R)-3-Hydroxytetradecanoyl-[acyl-carrier protein] => trans-Tetradec-2-enoyl-[acp]. (3R)-3-Hydroxytetradecanoyl-[acyl-carrier protein] <=> trans-Tetradec-2-enoyl-[acp] + H2O (R04568, EC 4.2.1.59). Catalysed by 3-hydroxyacyl-[acyl-carrier protein] dehydratase / trans-2-decenoyl-[acyl-carrier protein] isomerase: fabA; 3-hydroxyacyl-[acyl-carrier-protein] dehydratase: fabZ.
(24) trans-Tetradec-2-enoyl-[acp] => Tetradecanoyl-[acp]. Tetradecanoyl-[acp] + NAD+ <=> trans-Tetradec-2-enoyl-[acp] + NADH + H+ (R04966, EC 1.3.1.9). Catalysed by enoyl-[acyl-carrier protein] reductase / trans-2-enoyl-CoA reductase (NAD+): EYZ66_04570; enoyl-[acyl-carrier protein] reductase II: EYZ66_09340.
(25) Tetradecanoyl-[acp] + Malonyl-[acyl-carrier protein] => 3-Oxohexadecanoyl-[acp]. Tetradecanoyl-[acp] + Malonyl-[acyl-carrier protein] <=> 3-Oxohexadecanoyl-[acp] + CO2 + Acyl-carrier protein (R04968, EC 2.3.1.179, 2.3.1.41). Catalysed by 3-oxoacyl-[acyl-carrier-protein] synthase I: EYZ66_02050; 3-oxoacyl-[acyl-carrier-protein] synthase II: fabF.
(26) 3-Oxohexadecanoyl-[acp] => (3R)-3-Hydroxypalmitoyl-[acyl-carrier protein]. (3R)-3-Hydroxypalmitoyl-[acyl-carrier protein] + NADP+ <=> 3-Oxohexadecanoyl-[acp] + NADPH + H+ (R04543, EC 1.1.1.100). Catalysed by 3-oxoacyl-[acyl-carrier protein] reductase: EYZ66_03110, EYZ66_03425, EYZ66_04605, EYZ66_04995, fabG, EYZ66_06880, EYZ66_07135, EYZ66_11495, EYZ66_12895, EYZ66_13790.
(27) (3R)-3-Hydroxypalmitoyl-[acyl-carrier protein] => trans-Hexadec-2-enoyl-[acp]. (3R)-3-Hydroxypalmitoyl-[acyl-carrier protein] <=> trans-Hexadec-2-enoyl-[acp] + H2O (R04544, EC 4.2.1.59). Catalysed by 3-hydroxyacyl-[acyl-carrier protein] dehydratase / trans-2-decenoyl-[acyl-carrier protein] isomerase: fabA; 3-hydroxyacyl-[acyl-carrier-protein] dehydratase: fabZ.
(28) trans-Hexadec-2-enoyl-[acp] => Hexadecanoyl-[acp]. Hexadecanoyl-[acp] + NAD+ <=> trans-Hexadec-2-enoyl-[acp] + NADH + H+ (R04969, EC 1.3.1.9). Catalysed by enoyl-[acyl-carrier protein] reductase / trans-2-enoyl-CoA reductase (NAD+): EYZ66_04570; enoyl-[acyl-carrier protein] reductase II: EYZ66_09340.

## beta-Oxidation (module M00087, complete in this genome)
(1) Palmitoyl-CoA => trans-Hexadec-2-enoyl-CoA. Palmitoyl-CoA + FAD <=> trans-Hexadec-2-enoyl-CoA + FADH2 (R01279, EC 1.3.8.7, 1.3.8.8). Catalysed by acyl-CoA dehydrogenase: EYZ66_01475, EYZ66_01615, EYZ66_02815, EYZ66_03525; long-chain-acyl-CoA dehydrogenase: EYZ66_03690, EYZ66_07535, EYZ66_07895.
(2) trans-Hexadec-2-enoyl-CoA <=> (S)-3-Hydroxyhexadecanoyl-CoA. (S)-3-Hydroxyhexadecanoyl-CoA <=> trans-Hexadec-2-enoyl-CoA + H2O (R04738, EC 4.2.1.17). Catalysed by 3-hydroxyacyl-CoA dehydrogenase / enoyl-CoA hydratase / 3-hydroxybutyryl-CoA epimerase: EYZ66_09920.
(3) (S)-3-Hydroxyhexadecanoyl-CoA <=> 3-Oxopalmitoyl-CoA. (S)-3-Hydroxyhexadecanoyl-CoA + NAD+ <=> 3-Oxopalmitoyl-CoA + NADH + H+ (R04737, EC 1.1.1.35). Catalysed by 3-hydroxyacyl-CoA dehydrogenase / enoyl-CoA hydratase / 3-hydroxybutyryl-CoA epimerase: EYZ66_09920.
(4) 3-Oxopalmitoyl-CoA <=> Tetradecanoyl-CoA + Acetyl-CoA. Reaction R03991. No gene is listed for this step.
(5) Tetradecanoyl-CoA => trans-Tetradec-2-enoyl-CoA. Tetradecanoyl-CoA + FAD <=> trans-Tetradec-2-enoyl-CoA + FADH2 (R03990, EC 1.3.8.7, 1.3.8.8). Catalysed by acyl-CoA dehydrogenase: EYZ66_01475, EYZ66_01615, EYZ66_02815, EYZ66_03525; long-chain-acyl-CoA dehydrogenase: EYZ66_03690, EYZ66_07535, EYZ66_07895.
(6) trans-Tetradec-2-enoyl-CoA <=> (S)-3-Hydroxytetradecanoyl-CoA. (S)-3-Hydroxytetradecanoyl-CoA <=> trans-Tetradec-2-enoyl-CoA + H2O (R04740, EC 4.2.1.17). Catalysed by 3-hydroxyacyl-CoA dehydrogenase / enoyl-CoA hydratase / 3-hydroxybutyryl-CoA epimerase: EYZ66_09920.
(7) (S)-3-Hydroxytetradecanoyl-CoA <=> 3-Oxotetradecanoyl-CoA. (S)-3-Hydroxytetradecanoyl-CoA + NAD+ <=> 3-Oxotetradecanoyl-CoA + NADH (R04739, EC 1.1.1.35). Catalysed by 3-hydroxyacyl-CoA dehydrogenase / enoyl-CoA hydratase / 3-hydroxybutyryl-CoA epimerase: EYZ66_09920.
(8) 3-Oxotetradecanoyl-CoA <=> Lauroyl-CoA + Acetyl-CoA. Reaction R03858. No gene is listed for this step.
(9) Lauroyl-CoA => 2-trans-Dodecenoyl-CoA. Lauroyl-CoA + FAD <=> 2-trans-Dodecenoyl-CoA + FADH2 (R03857, EC 1.3.8.7, 1.3.8.8). Catalysed by acyl-CoA dehydrogenase: EYZ66_01475, EYZ66_01615, EYZ66_02815, EYZ66_03525; long-chain-acyl-CoA dehydrogenase: EYZ66_03690, EYZ66_07535, EYZ66_07895.
(10) 2-trans-Dodecenoyl-CoA <=> (S)-3-Hydroxydodecanoyl-CoA. (S)-3-Hydroxydodecanoyl-CoA <=> 2-trans-Dodecenoyl-CoA + H2O (R04170, EC 4.2.1.17). Catalysed by 3-hydroxyacyl-CoA dehydrogenase / enoyl-CoA hydratase / 3-hydroxybutyryl-CoA epimerase: EYZ66_09920.
(11) (S)-3-Hydroxydodecanoyl-CoA <=> 3-Oxododecanoyl-CoA. (S)-3-Hydroxydodecanoyl-CoA + NAD+ <=> 3-Oxododecanoyl-CoA + NADH + H+ (R04741, EC 1.1.1.35). Catalysed by 3-hydroxyacyl-CoA dehydrogenase / enoyl-CoA hydratase / 3-hydroxybutyryl-CoA epimerase: EYZ66_09920.
(12) 3-Oxododecanoyl-CoA <=> Decanoyl-CoA + Acetyl-CoA. Reaction R04742. No gene is listed for this step.
(13) Decanoyl-CoA => trans-Dec-2-enoyl-CoA. Decanoyl-CoA + FAD <=> trans-Dec-2-enoyl-CoA + FADH2 (R04754, EC 1.3.8.7, 1.3.8.8). Catalysed by acyl-CoA dehydrogenase: EYZ66_01475, EYZ66_01615, EYZ66_02815, EYZ66_03525; long-chain-acyl-CoA dehydrogenase: EYZ66_03690, EYZ66_07535, EYZ66_07895.
(14) trans-Dec-2-enoyl-CoA <=> (S)-Hydroxydecanoyl-CoA. (S)-Hydroxydecanoyl-CoA <=> trans-Dec-2-enoyl-CoA + H2O (R04744, EC 4.2.1.17). Catalysed by 3-hydroxyacyl-CoA dehydrogenase / enoyl-CoA hydratase / 3-hydroxybutyryl-CoA epimerase: EYZ66_09920.
(15) (S)-Hydroxydecanoyl-CoA <=> 3-Oxodecanoyl-CoA. Reaction R04743. No gene is listed for this step.
(16) 3-Oxodecanoyl-CoA <=> Octanoyl-CoA + Acetyl-CoA. Reaction R03778. No gene is listed for this step.
(17) Octanoyl-CoA => trans-Oct-2-enoyl-CoA. Octanoyl-CoA + FAD <=> trans-Oct-2-enoyl-CoA + FADH2 (R03777, EC 1.3.8.7, 1.3.8.8). Catalysed by acyl-CoA dehydrogenase: EYZ66_01475, EYZ66_01615, EYZ66_02815, EYZ66_03525; long-chain-acyl-CoA dehydrogenase: EYZ66_03690, EYZ66_07535, EYZ66_07895.
(18) trans-Oct-2-enoyl-CoA <=> (S)-3-Hydroxyoctanoyl-CoA. (S)-3-Hydroxyoctanoyl-CoA <=> trans-Oct-2-enoyl-CoA + H2O (R04746, EC 4.2.1.17). Catalysed by 3-hydroxyacyl-CoA dehydrogenase / enoyl-CoA hydratase / 3-hydroxybutyryl-CoA epimerase: EYZ66_09920.
(19) (S)-3-Hydroxyoctanoyl-CoA <=> 3-Oxooctanoyl-CoA. (S)-3-Hydroxyoctanoyl-CoA + NAD+ <=> 3-Oxooctanoyl-CoA + NADH + H+ (R04745, EC 1.1.1.35). Catalysed by 3-hydroxyacyl-CoA dehydrogenase / enoyl-CoA hydratase / 3-hydroxybutyryl-CoA epimerase: EYZ66_09920.
(20) 3-Oxooctanoyl-CoA <=> Hexanoyl-CoA + Acetyl-CoA. Reaction R04747. No gene is listed for this step.
(21) Hexanoyl-CoA => trans-Hex-2-enoyl-CoA. Hexanoyl-CoA + FAD <=> trans-Hex-2-enoyl-CoA + FADH2 (R04751, EC 1.3.8.7, 1.3.8.8). Catalysed by acyl-CoA dehydrogenase: EYZ66_01475, EYZ66_01615, EYZ66_02815, EYZ66_03525; long-chain-acyl-CoA dehydrogenase: EYZ66_03690, EYZ66_07535, EYZ66_07895.
(22) trans-Hex-2-enoyl-CoA <=> (S)-Hydroxyhexanoyl-CoA. (S)-Hydroxyhexanoyl-CoA <=> trans-Hex-2-enoyl-CoA + H2O (R04749, EC 4.2.1.17). Catalysed by 3-hydroxyacyl-CoA dehydrogenase / enoyl-CoA hydratase / 3-hydroxybutyryl-CoA epimerase: EYZ66_09920.
(23) (S)-Hydroxyhexanoyl-CoA <=> 3-Oxohexanoyl-CoA. (S)-Hydroxyhexanoyl-CoA + NAD+ <=> 3-Oxohexanoyl-CoA + NADH + H+ (R04748, EC 1.1.1.35). Catalysed by 3-hydroxyacyl-CoA dehydrogenase / enoyl-CoA hydratase / 3-hydroxybutyryl-CoA epimerase: EYZ66_09920.
(24) 3-Oxohexanoyl-CoA <=> Butanoyl-CoA + Acetyl-CoA. Acetyl-CoA + Butanoyl-CoA <=> CoA + 3-Oxohexanoyl-CoA (R01177, EC 2.3.1.9). Catalysed by acetyl-CoA C-acetyltransferase: EYZ66_02830, EYZ66_03945, EYZ66_03950, EYZ66_05200, EYZ66_06465, EYZ66_09120, EYZ66_09140, EYZ66_09925, EYZ66_12915.
(25) Butanoyl-CoA <=> Crotonoyl-CoA. Butanoyl-CoA + FAD <=> FADH2 + Crotonoyl-CoA (R01175, EC 1.3.8.7). Catalysed by acyl-CoA dehydrogenase: EYZ66_01475, EYZ66_01615, EYZ66_02815, EYZ66_03525.
(26) Crotonoyl-CoA <=> (S)-3-Hydroxybutanoyl-CoA. (S)-3-Hydroxybutanoyl-CoA <=> Crotonoyl-CoA + H2O (R03026, EC 4.2.1.17). Catalysed by 3-hydroxyacyl-CoA dehydrogenase / enoyl-CoA hydratase / 3-hydroxybutyryl-CoA epimerase: EYZ66_09920.
(27) (S)-3-Hydroxybutanoyl-CoA <=> Acetoacetyl-CoA. (S)-3-Hydroxybutanoyl-CoA + NAD+ <=> Acetoacetyl-CoA + NADH + H+ (R01975, EC 1.1.1.35). Catalysed by 3-hydroxyacyl-CoA dehydrogenase / enoyl-CoA hydratase / 3-hydroxybutyryl-CoA epimerase: EYZ66_09920.
(28) Acetoacetyl-CoA <=> Acetyl-CoA. 2 Acetyl-CoA <=> CoA + Acetoacetyl-CoA (R00238, EC 2.3.1.9). Catalysed by acetyl-CoA C-acetyltransferase: EYZ66_02830, EYZ66_03945, EYZ66_03950, EYZ66_05200, EYZ66_06465, EYZ66_09120, EYZ66_09140, EYZ66_09925, EYZ66_12915.

## Fatty acid biosynthesis, initiation (module M00082, complete in this genome)
(1) Acetyl-CoA => Malonyl-CoA. ATP + Acetyl-CoA + HCO3- <=> ADP + Orthophosphate + Malonyl-CoA (R00742, EC 6.4.1.2). Catalysed by acetyl-CoA carboxylase, biotin carboxylase subunit: accC (EYZ66_00680); acetyl-CoA carboxylase carboxyl transferase subunit alpha: EYZ66_09855; acetyl-CoA carboxylase carboxyl transferase subunit beta: EYZ66_05695; acetyl-CoA carboxylase biotin carboxyl carrier protein: EYZ66_00685.
(2) Malonyl-CoA => Malonyl-[acyl-carrier protein]. Malonyl-CoA + Acyl-carrier protein <=> CoA + Malonyl-[acyl-carrier protein] (R01626, EC 2.3.1.39). Catalysed by [acyl-carrier-protein] S-malonyltransferase: fabD (EYZ66_06670).
(3) From the substrate of step 1: Acetyl-CoA => Acetyl-[acyl-carrier protein]. Reaction R01624. No gene is listed for this step.
(4) Acetyl-[acyl-carrier protein] + Malonyl-[acyl-carrier protein] => Acetoacetyl-[acp]. Reaction R04355 (EYZ66_02050, fabF), as in step 1 of module M00083.
  Alternative to steps 3-4: Acetyl-CoA + Malonyl-[acyl-carrier protein] => Acetoacetyl-[acp]. Acetyl-CoA + Malonyl-[acyl-carrier protein] <=> Acetoacetyl-[acp] + CoA + CO2 (R10707, EC 2.3.1.180). Catalysed by acetoacetyl-[acyl-carrier protein] synthase: EYZ66_05210.

## Further reactions
  Hexadecanoic acid => Palmitoyl-CoA. ATP + Hexadecanoic acid + CoA <=> AMP + Palmitoyl-CoA + Diphosphate (R01280, EC 6.2.1.3). Catalysed by long-chain-fatty-acid---CoA ligase: EYZ66_01395, EYZ66_01580, EYZ66_05850, EYZ66_08555, EYZ66_11270, EYZ66_11515.
  Hexadecanoyl-[acp] => 3-Oxostearoyl-[acp]. Hexadecanoyl-[acp] + Malonyl-[acyl-carrier protein] <=> 3-Oxostearoyl-[acp] + Acyl-carrier protein + CO2 (R07762, EC 2.3.1.179, 2.3.1.41). Catalysed by 3-oxoacyl-[acyl-carrier-protein] synthase I: EYZ66_02050; 3-oxoacyl-[acyl-carrier-protein] synthase II: fabF.
  3-Oxostearoyl-[acp] => (3R)-3-Hydroxyoctadecanoyl-[acyl-carrier protein]. 3-Oxostearoyl-[acp] + NADPH + H+ <=> (3R)-3-Hydroxyoctadecanoyl-[acyl-carrier protein] + NADP+ (R07763, EC 1.1.1.100). Catalysed by 3-oxoacyl-[acyl-carrier protein] reductase: EYZ66_03110, EYZ66_03425, EYZ66_04605, EYZ66_04995, fabG, EYZ66_06880, EYZ66_07135, EYZ66_11495, EYZ66_12895, EYZ66_13790.
  (3R)-3-Hydroxyoctadecanoyl-[acyl-carrier protein] => (2E)-Octadecenoyl-[acp]. (3R)-3-Hydroxyoctadecanoyl-[acyl-carrier protein] <=> (2E)-Octadecenoyl-[acp] + H2O (R07764, EC 2.3.1.-, 4.2.1.-). Catalysed by 3-hydroxyacyl-[acyl-carrier-protein] dehydratase: fabZ.
  (2E)-Octadecenoyl-[acp] => Octadecanoyl-[acyl-carrier protein]. (2E)-Octadecenoyl-[acp] + NADH + H+ <=> Octadecanoyl-[acyl-carrier protein] + NAD+ (R07765, EC 1.3.1.9). Catalysed by enoyl-[acyl-carrier protein] reductase II: EYZ66_09340.
  Links Stearoyl-CoA and Oleoyl-CoA. Stearoyl-CoA + 2 Ferrocytochrome b5 + Oxygen + 2 H+ <=> Oleoyl-CoA + 2 Ferricytochrome b5 + 2 H2O (R02222, EC 1.14.19.1). Catalysed by stearoyl-CoA desaturase (Delta-9 desaturase): EYZ66_02230.

## Modules complete in this genome
  beta-Oxidation, acyl-CoA synthesis (M00086)
  Fatty acid biosynthesis, initiation (M00082)
  Fatty acid biosynthesis, elongation (M00083)
  beta-Oxidation (M00087)
